A KEGG organism pathway
Organism: Bradyrhizobium sp. BTAi1 (Prokaryotes > Bacteria > Alphaproteobacteria > Bradyrhizobium) (part 1 of 10)
The steps and any description are KEGG's general ones. This genome's genes are matched to them by orthology.

## Reaction sequence 1
1) Acetyl-[acyl-carrier protein] + Malonyl-[acyl-carrier protein] <=> Acetoacetyl-[acp]. Acetyl-[acyl-carrier protein] + Malonyl-[acyl-carrier protein] <=> Acetoacetyl-[acp] + CO2 + Acyl-carrier protein (R04355, EC 2.3.1.179, 2.3.1.41). Catalysed by 3-oxoacyl-[acyl-carrier-protein] synthase I: fabB (BBta_0068); 3-oxoacyl-[acyl-carrier-protein] synthase II: fabF (BBta_3519), BBta_3520, fabF (BBta_3820).
2) Acetoacetyl-[acp] <=> (3R)-3-Hydroxybutanoyl-[acyl-carrier protein]. (3R)-3-Hydroxybutanoyl-[acyl-carrier protein] + NADP+ <=> Acetoacetyl-[acp] + NADPH + H+ (R04533, EC 1.1.1.100). Catalysed by 3-oxoacyl-[acyl-carrier protein] reductase: BBta_1210, fabG (BBta_3818), BBta_4242, BBta_6963, BBta_6964, BBta_7764.
3) (3R)-3-Hydroxybutanoyl-[acyl-carrier protein] <=> But-2-enoyl-[acyl-carrier protein]. (3R)-3-Hydroxybutanoyl-[acyl-carrier protein] <=> But-2-enoyl-[acyl-carrier protein] + H2O (R04428, EC 4.2.1.59). Catalysed by 3-hydroxyacyl-[acyl-carrier protein] dehydratase / trans-2-decenoyl-[acyl-carrier protein] isomerase: fabA (BBta_0069), fabA (BBta_2720); 3-hydroxyacyl-[acyl-carrier-protein] dehydratase: BBta_3521, fabZ (BBta_4507).
4) But-2-enoyl-[acyl-carrier protein] <=> Butyryl-[acp]. Butyryl-[acp] + NAD+ <=> But-2-enoyl-[acyl-carrier protein] + NADH + H+ (R04429, EC 1.3.1.9). Catalysed by enoyl-[acyl-carrier protein] reductase I: fabI (BBta_0066), fabI (BBta_2468), fabI (BBta_2653). Alternatively: Butyryl-[acp] + NADP+ <=> But-2-enoyl-[acyl-carrier protein] + NADPH + H+ (R04430, EC 1.3.1.10). Catalysed by enoyl-[acyl-carrier protein] reductase I: fabI.
5) Butyryl-[acp] + Malonyl-[acyl-carrier protein] <=> 3-Oxohexanoyl-[acp]. Butyryl-[acp] + Malonyl-[acyl-carrier protein] <=> 3-Oxohexanoyl-[acp] + CO2 + Acyl-carrier protein (R04952, EC 2.3.1.179, 2.3.1.41). Catalysed by 3-oxoacyl-[acyl-carrier-protein] synthase I: fabB; 3-oxoacyl-[acyl-carrier-protein] synthase II: fabF, BBta_3520.
6) 3-Oxohexanoyl-[acp] <=> (3R)-3-Hydroxyhexanoyl-[acyl-carrier protein]. (3R)-3-Hydroxyhexanoyl-[acyl-carrier protein] + NADP+ <=> 3-Oxohexanoyl-[acp] + NADPH + H+ (R04953, EC 1.1.1.100). Catalysed by 3-oxoacyl-[acyl-carrier protein] reductase: BBta_1210, fabG, BBta_4242, BBta_6963, BBta_6964, BBta_7764.
7) (3R)-3-Hydroxyhexanoyl-[acyl-carrier protein] <=> trans-Hex-2-enoyl-[acp]. (3R)-3-Hydroxyhexanoyl-[acyl-carrier protein] <=> trans-Hex-2-enoyl-[acp] + H2O (R04954, EC 4.2.1.59). Catalysed by 3-hydroxyacyl-[acyl-carrier protein] dehydratase / trans-2-decenoyl-[acyl-carrier protein] isomerase: fabA; 3-hydroxyacyl-[acyl-carrier-protein] dehydratase: BBta_3521, fabZ.
8) trans-Hex-2-enoyl-[acp] <=> Hexanoyl-[acp]. Hexanoyl-[acp] + NAD+ <=> trans-Hex-2-enoyl-[acp] + NADH + H+ (R04955, EC 1.3.1.9). Catalysed by enoyl-[acyl-carrier protein] reductase I: fabI. Alternatively: Hexanoyl-[acp] + NADP+ <=> trans-Hex-2-enoyl-[acp] + NADPH + H+ (R04956, EC 1.3.1.10). Catalysed by enoyl-[acyl-carrier protein] reductase I: fabI.
9) Hexanoyl-[acp] + Malonyl-[acyl-carrier protein] <=> 3-Oxooctanoyl-[acp]. Hexanoyl-[acp] + Malonyl-[acyl-carrier protein] <=> 3-Oxooctanoyl-[acp] + CO2 + Acyl-carrier protein (R04957, EC 2.3.1.179, 2.3.1.41). Catalysed by 3-oxoacyl-[acyl-carrier-protein] synthase I: fabB; 3-oxoacyl-[acyl-carrier-protein] synthase II: fabF, BBta_3520.
10) 3-Oxooctanoyl-[acp] <=> (3R)-3-Hydroxyoctanoyl-[acyl-carrier protein]. (3R)-3-Hydroxyoctanoyl-[acyl-carrier protein] + NADP+ <=> 3-Oxooctanoyl-[acp] + NADPH + H+ (R04536, EC 1.1.1.100). Catalysed by 3-oxoacyl-[acyl-carrier protein] reductase: BBta_1210, fabG, BBta_4242, BBta_6963, BBta_6964, BBta_7764.
11) (3R)-3-Hydroxyoctanoyl-[acyl-carrier protein] <=> trans-Oct-2-enoyl-[acp]. (3R)-3-Hydroxyoctanoyl-[acyl-carrier protein] <=> trans-Oct-2-enoyl-[acp] + H2O (R04537, EC 4.2.1.59). Catalysed by 3-hydroxyacyl-[acyl-carrier protein] dehydratase / trans-2-decenoyl-[acyl-carrier protein] isomerase: fabA; 3-hydroxyacyl-[acyl-carrier-protein] dehydratase: BBta_3521, fabZ.
12) trans-Oct-2-enoyl-[acp] <=> Octanoyl-[acp]. Octanoyl-[acp] + NAD+ <=> trans-Oct-2-enoyl-[acp] + NADH + H+ (R04958, EC 1.3.1.9). Catalysed by enoyl-[acyl-carrier protein] reductase I: fabI. Alternatively: Octanoyl-[acp] + NADP+ <=> trans-Oct-2-enoyl-[acp] + NADPH + H+ (R04959, EC 1.3.1.10). Catalysed by enoyl-[acyl-carrier protein] reductase I: fabI.
13) Octanoyl-[acp] + Malonyl-[acyl-carrier protein] <=> 3-Oxodecanoyl-[acp]. Octanoyl-[acp] + Malonyl-[acyl-carrier protein] <=> 3-Oxodecanoyl-[acp] + CO2 + Acyl-carrier protein (R04960, EC 2.3.1.179, 2.3.1.41). Catalysed by 3-oxoacyl-[acyl-carrier-protein] synthase I: fabB; 3-oxoacyl-[acyl-carrier-protein] synthase II: fabF, BBta_3520.
14) 3-Oxodecanoyl-[acp] <=> (3R)-3-Hydroxydecanoyl-[acyl-carrier protein]. (3R)-3-Hydroxydecanoyl-[acyl-carrier protein] + NADP+ <=> 3-Oxodecanoyl-[acp] + NADPH (R04534, EC 1.1.1.100). Catalysed by 3-oxoacyl-[acyl-carrier protein] reductase: BBta_1210, fabG, BBta_4242, BBta_6963, BBta_6964, BBta_7764.
15) (3R)-3-Hydroxydecanoyl-[acyl-carrier protein] <=> trans-Dec-2-enoyl-[acp]. (3R)-3-Hydroxydecanoyl-[acyl-carrier protein] <=> trans-Dec-2-enoyl-[acp] + H2O (R04535, EC 4.2.1.59). Catalysed by 3-hydroxyacyl-[acyl-carrier protein] dehydratase / trans-2-decenoyl-[acyl-carrier protein] isomerase: fabA; 3-hydroxyacyl-[acyl-carrier-protein] dehydratase: BBta_3521, fabZ.
16) trans-Dec-2-enoyl-[acp] <=> Decanoyl-[acp]. Decanoyl-[acp] + NAD+ <=> trans-Dec-2-enoyl-[acp] + NADH + H+ (R04961, EC 1.3.1.9). Catalysed by enoyl-[acyl-carrier protein] reductase I: fabI. Alternatively: Decanoyl-[acp] + NADP+ <=> trans-Dec-2-enoyl-[acp] + NADPH + H+ (R04962, EC 1.3.1.10). Catalysed by enoyl-[acyl-carrier protein] reductase I: fabI.
17) Decanoyl-[acp] + Malonyl-[acyl-carrier protein] <=> 3-Oxododecanoyl-[acp]. Decanoyl-[acp] + Malonyl-[acyl-carrier protein] <=> 3-Oxododecanoyl-[acp] + CO2 + Acyl-carrier protein (R04963, EC 2.3.1.179, 2.3.1.41). Catalysed by 3-oxoacyl-[acyl-carrier-protein] synthase I: fabB; 3-oxoacyl-[acyl-carrier-protein] synthase II: fabF, BBta_3520.
18) 3-Oxododecanoyl-[acp] <=> (3R)-3-Hydroxydodecanoyl-[acyl-carrier protein]. (3R)-3-Hydroxydodecanoyl-[acyl-carrier protein] + NADP+ <=> 3-Oxododecanoyl-[acp] + NADPH + H+ (R04964, EC 1.1.1.100). Catalysed by 3-oxoacyl-[acyl-carrier protein] reductase: BBta_1210, fabG, BBta_4242, BBta_6963, BBta_6964, BBta_7764.
19) (3R)-3-Hydroxydodecanoyl-[acyl-carrier protein] <=> trans-Dodec-2-enoyl-[acp]. (3R)-3-Hydroxydodecanoyl-[acyl-carrier protein] <=> trans-Dodec-2-enoyl-[acp] + H2O (R04965, EC 4.2.1.59). Catalysed by 3-hydroxyacyl-[acyl-carrier protein] dehydratase / trans-2-decenoyl-[acyl-carrier protein] isomerase: fabA; 3-hydroxyacyl-[acyl-carrier-protein] dehydratase: BBta_3521, fabZ.
20) trans-Dodec-2-enoyl-[acp] <=> Dodecanoyl-[acyl-carrier protein]. Dodecanoyl-[acyl-carrier protein] + NAD+ <=> trans-Dodec-2-enoyl-[acp] + NADH + H+ (R04724, EC 1.3.1.9). Catalysed by enoyl-[acyl-carrier protein] reductase I: fabI. Alternatively: Dodecanoyl-[acyl-carrier protein] + NADP+ <=> trans-Dodec-2-enoyl-[acp] + NADPH + H+ (R04725, EC 1.3.1.10). Catalysed by enoyl-[acyl-carrier protein] reductase I: fabI.
21) Dodecanoyl-[acyl-carrier protein] + Malonyl-[acyl-carrier protein] <=> 3-Oxotetradecanoyl-[acp]. Dodecanoyl-[acyl-carrier protein] + Malonyl-[acyl-carrier protein] <=> 3-Oxotetradecanoyl-[acp] + CO2 + Acyl-carrier protein (R04726, EC 2.3.1.179, 2.3.1.41). Catalysed by 3-oxoacyl-[acyl-carrier-protein] synthase I: fabB; 3-oxoacyl-[acyl-carrier-protein] synthase II: fabF, BBta_3520.
22) 3-Oxotetradecanoyl-[acp] <=> (3R)-3-Hydroxytetradecanoyl-[acyl-carrier protein]. (3R)-3-Hydroxytetradecanoyl-[acyl-carrier protein] + NADP+ <=> 3-Oxotetradecanoyl-[acp] + NADPH + H+ (R04566, EC 1.1.1.100). Catalysed by 3-oxoacyl-[acyl-carrier protein] reductase: BBta_1210, fabG, BBta_4242, BBta_6963, BBta_6964, BBta_7764.
23) (3R)-3-Hydroxytetradecanoyl-[acyl-carrier protein] <=> trans-Tetradec-2-enoyl-[acp]. (3R)-3-Hydroxytetradecanoyl-[acyl-carrier protein] <=> trans-Tetradec-2-enoyl-[acp] + H2O (R04568, EC 4.2.1.59). Catalysed by 3-hydroxyacyl-[acyl-carrier protein] dehydratase / trans-2-decenoyl-[acyl-carrier protein] isomerase: fabA; 3-hydroxyacyl-[acyl-carrier-protein] dehydratase: BBta_3521, fabZ.
24) trans-Tetradec-2-enoyl-[acp] <=> Tetradecanoyl-[acp]. Tetradecanoyl-[acp] + NAD+ <=> trans-Tetradec-2-enoyl-[acp] + NADH + H+ (R04966, EC 1.3.1.9). Catalysed by enoyl-[acyl-carrier protein] reductase I: fabI. Alternatively: Tetradecanoyl-[acp] + NADP+ <=> trans-Tetradec-2-enoyl-[acp] + NADPH + H+ (R04967, EC 1.3.1.10). Catalysed by enoyl-[acyl-carrier protein] reductase I: fabI.
25) Tetradecanoyl-[acp] + Malonyl-[acyl-carrier protein] <=> 3-Oxohexadecanoyl-[acp]. Tetradecanoyl-[acp] + Malonyl-[acyl-carrier protein] <=> 3-Oxohexadecanoyl-[acp] + CO2 + Acyl-carrier protein (R04968, EC 2.3.1.179, 2.3.1.41). Catalysed by 3-oxoacyl-[acyl-carrier-protein] synthase I: fabB; 3-oxoacyl-[acyl-carrier-protein] synthase II: fabF, BBta_3520.
26) 3-Oxohexadecanoyl-[acp] <=> (3R)-3-Hydroxypalmitoyl-[acyl-carrier protein]. (3R)-3-Hydroxypalmitoyl-[acyl-carrier protein] + NADP+ <=> 3-Oxohexadecanoyl-[acp] + NADPH + H+ (R04543, EC 1.1.1.100). Catalysed by 3-oxoacyl-[acyl-carrier protein] reductase: BBta_1210, fabG, BBta_4242, BBta_6963, BBta_6964, BBta_7764.
27) (3R)-3-Hydroxypalmitoyl-[acyl-carrier protein] <=> trans-Hexadec-2-enoyl-[acp]. (3R)-3-Hydroxypalmitoyl-[acyl-carrier protein] <=> trans-Hexadec-2-enoyl-[acp] + H2O (R04544, EC 4.2.1.59). Catalysed by 3-hydroxyacyl-[acyl-carrier protein] dehydratase / trans-2-decenoyl-[acyl-carrier protein] isomerase: fabA; 3-hydroxyacyl-[acyl-carrier-protein] dehydratase: BBta_3521, fabZ.
28) trans-Hexadec-2-enoyl-[acp] <=> Hexadecanoyl-[acp]. Hexadecanoyl-[acp] + NAD+ <=> trans-Hexadec-2-enoyl-[acp] + NADH + H+ (R04969, EC 1.3.1.9). Catalysed by enoyl-[acyl-carrier protein] reductase I: fabI. Alternatively: Hexadecanoyl-[acp] + NADP+ <=> trans-Hexadec-2-enoyl-[acp] + NADPH + H+ (R04970, EC 1.3.1.10). Catalysed by enoyl-[acyl-carrier protein] reductase I: fabI.

## Reaction sequence 2
1) Palmitoyl-CoA <=> trans-Hexadec-2-enoyl-CoA. Palmitoyl-CoA + FAD <=> trans-Hexadec-2-enoyl-CoA + FADH2 (R01279, EC 1.3.8.7). Catalysed by acyl-CoA dehydrogenase: BBta_0668, BBta_2922, BBta_3566, BBta_5105, BBta_7534, BBta_7841.
2) trans-Hexadec-2-enoyl-CoA <=> (S)-3-Hydroxyhexadecanoyl-CoA. (S)-3-Hydroxyhexadecanoyl-CoA <=> trans-Hexadec-2-enoyl-CoA + H2O (R04738, EC 4.2.1.17). Catalysed by enoyl-CoA hydratase: BBta_3005; 3-hydroxyacyl-CoA dehydrogenase / enoyl-CoA hydratase / 3-hydroxybutyryl-CoA epimerase: BBta_0817.
3) (S)-3-Hydroxyhexadecanoyl-CoA <=> 3-Oxopalmitoyl-CoA. (S)-3-Hydroxyhexadecanoyl-CoA + NAD+ <=> 3-Oxopalmitoyl-CoA + NADH + H+ (R04737, EC 1.1.1.35). Catalysed by 3-hydroxyacyl-CoA dehydrogenase / enoyl-CoA hydratase / 3-hydroxybutyryl-CoA epimerase: BBta_0817; 3-hydroxyacyl-CoA dehydrogenase: pimF (BBta_7074).
4) 3-Oxopalmitoyl-CoA <=> Tetradecanoyl-CoA + Acetyl-CoA. Tetradecanoyl-CoA + Acetyl-CoA <=> CoA + 3-Oxopalmitoyl-CoA (R03991, EC 2.3.1.16). Catalysed by acetyl-CoA acyltransferase: pimB (BBta_5147), pimB (BBta_7072), BBta_7123.
5) Tetradecanoyl-CoA <=> trans-Tetradec-2-enoyl-CoA. Tetradecanoyl-CoA + FAD <=> trans-Tetradec-2-enoyl-CoA + FADH2 (R03990, EC 1.3.8.7). Catalysed by acyl-CoA dehydrogenase: BBta_0668, BBta_2922, BBta_3566, BBta_5105, BBta_7534, BBta_7841.
6) trans-Tetradec-2-enoyl-CoA <=> (S)-3-Hydroxytetradecanoyl-CoA. (S)-3-Hydroxytetradecanoyl-CoA <=> trans-Tetradec-2-enoyl-CoA + H2O (R04740, EC 4.2.1.17). Catalysed by enoyl-CoA hydratase: BBta_3005; 3-hydroxyacyl-CoA dehydrogenase / enoyl-CoA hydratase / 3-hydroxybutyryl-CoA epimerase: BBta_0817.
7) (S)-3-Hydroxytetradecanoyl-CoA <=> 3-Oxotetradecanoyl-CoA. (S)-3-Hydroxytetradecanoyl-CoA + NAD+ <=> 3-Oxotetradecanoyl-CoA + NADH (R04739, EC 1.1.1.35). Catalysed by 3-hydroxyacyl-CoA dehydrogenase / enoyl-CoA hydratase / 3-hydroxybutyryl-CoA epimerase: BBta_0817; 3-hydroxyacyl-CoA dehydrogenase: pimF.
8) 3-Oxotetradecanoyl-CoA <=> Lauroyl-CoA + Acetyl-CoA. Lauroyl-CoA + Acetyl-CoA <=> CoA + 3-Oxotetradecanoyl-CoA (R03858, EC 2.3.1.16). Catalysed by acetyl-CoA acyltransferase: pimB, BBta_7123.
9) Lauroyl-CoA <=> 2-trans-Dodecenoyl-CoA. Lauroyl-CoA + FAD <=> 2-trans-Dodecenoyl-CoA + FADH2 (R03857, EC 1.3.8.7). Catalysed by acyl-CoA dehydrogenase: BBta_0668, BBta_2922, BBta_3566, BBta_5105, BBta_7534, BBta_7841.
10) 2-trans-Dodecenoyl-CoA <=> (S)-3-Hydroxydodecanoyl-CoA. (S)-3-Hydroxydodecanoyl-CoA <=> 2-trans-Dodecenoyl-CoA + H2O (R04170, EC 4.2.1.17). Catalysed by enoyl-CoA hydratase: BBta_3005; 3-hydroxyacyl-CoA dehydrogenase / enoyl-CoA hydratase / 3-hydroxybutyryl-CoA epimerase: BBta_0817.
11) (S)-3-Hydroxydodecanoyl-CoA <=> 3-Oxododecanoyl-CoA. (S)-3-Hydroxydodecanoyl-CoA + NAD+ <=> 3-Oxododecanoyl-CoA + NADH + H+ (R04741, EC 1.1.1.35). Catalysed by 3-hydroxyacyl-CoA dehydrogenase / enoyl-CoA hydratase / 3-hydroxybutyryl-CoA epimerase: BBta_0817; 3-hydroxyacyl-CoA dehydrogenase: pimF.
12) 3-Oxododecanoyl-CoA <=> Decanoyl-CoA + Acetyl-CoA. Decanoyl-CoA + Acetyl-CoA <=> CoA + 3-Oxododecanoyl-CoA (R04742, EC 2.3.1.16). Catalysed by acetyl-CoA acyltransferase: pimB, BBta_7123.
13) Decanoyl-CoA <=> trans-Dec-2-enoyl-CoA. Decanoyl-CoA + FAD <=> trans-Dec-2-enoyl-CoA + FADH2 (R04754, EC 1.3.8.7). Catalysed by acyl-CoA dehydrogenase: BBta_0668, BBta_2922, BBta_3566, BBta_5105, BBta_7534, BBta_7841.
14) trans-Dec-2-enoyl-CoA <=> (S)-Hydroxydecanoyl-CoA. (S)-Hydroxydecanoyl-CoA <=> trans-Dec-2-enoyl-CoA + H2O (R04744, EC 4.2.1.17). Catalysed by enoyl-CoA hydratase: BBta_3005; 3-hydroxyacyl-CoA dehydrogenase / enoyl-CoA hydratase / 3-hydroxybutyryl-CoA epimerase: BBta_0817.
15) (S)-Hydroxydecanoyl-CoA <=> 3-Oxodecanoyl-CoA. (S)-Hydroxydecanoyl-CoA + NAD+ <=> 3-Oxodecanoyl-CoA + NADH + H+ (R04743, EC 1.1.1.35). Catalysed by 3-hydroxyacyl-CoA dehydrogenase: pimF.
16) 3-Oxodecanoyl-CoA <=> Octanoyl-CoA + Acetyl-CoA. Octanoyl-CoA + Acetyl-CoA <=> CoA + 3-Oxodecanoyl-CoA (R03778, EC 2.3.1.16). Catalysed by acetyl-CoA acyltransferase: pimB, BBta_7123.
17) Octanoyl-CoA <=> trans-Oct-2-enoyl-CoA. Octanoyl-CoA + FAD <=> trans-Oct-2-enoyl-CoA + FADH2 (R03777, EC 1.3.8.7). Catalysed by acyl-CoA dehydrogenase: BBta_0668, BBta_2922, BBta_3566, BBta_5105, BBta_7534, BBta_7841.
18) trans-Oct-2-enoyl-CoA <=> (S)-3-Hydroxyoctanoyl-CoA. (S)-3-Hydroxyoctanoyl-CoA <=> trans-Oct-2-enoyl-CoA + H2O (R04746, EC 4.2.1.17). Catalysed by enoyl-CoA hydratase: BBta_3005; 3-hydroxyacyl-CoA dehydrogenase / enoyl-CoA hydratase / 3-hydroxybutyryl-CoA epimerase: BBta_0817.
19) (S)-3-Hydroxyoctanoyl-CoA <=> 3-Oxooctanoyl-CoA. (S)-3-Hydroxyoctanoyl-CoA + NAD+ <=> 3-Oxooctanoyl-CoA + NADH + H+ (R04745, EC 1.1.1.35). Catalysed by 3-hydroxyacyl-CoA dehydrogenase / enoyl-CoA hydratase / 3-hydroxybutyryl-CoA epimerase: BBta_0817; 3-hydroxyacyl-CoA dehydrogenase: pimF.
20) 3-Oxooctanoyl-CoA <=> Hexanoyl-CoA + Acetyl-CoA. Hexanoyl-CoA + Acetyl-CoA <=> CoA + 3-Oxooctanoyl-CoA (R04747, EC 2.3.1.16). Catalysed by acetyl-CoA acyltransferase: pimB, BBta_7123.
21) Hexanoyl-CoA <=> trans-Hex-2-enoyl-CoA. Hexanoyl-CoA + FAD <=> trans-Hex-2-enoyl-CoA + FADH2 (R04751, EC 1.3.8.7). Catalysed by acyl-CoA dehydrogenase: BBta_0668, BBta_2922, BBta_3566, BBta_5105, BBta_7534, BBta_7841.
22) trans-Hex-2-enoyl-CoA <=> (S)-Hydroxyhexanoyl-CoA. (S)-Hydroxyhexanoyl-CoA <=> trans-Hex-2-enoyl-CoA + H2O (R04749, EC 4.2.1.17). Catalysed by enoyl-CoA hydratase: BBta_3005; 3-hydroxyacyl-CoA dehydrogenase / enoyl-CoA hydratase / 3-hydroxybutyryl-CoA epimerase: BBta_0817.
23) (S)-Hydroxyhexanoyl-CoA <=> 3-Oxohexanoyl-CoA. (S)-Hydroxyhexanoyl-CoA + NAD+ <=> 3-Oxohexanoyl-CoA + NADH + H+ (R04748, EC 1.1.1.35). Catalysed by 3-hydroxyacyl-CoA dehydrogenase / enoyl-CoA hydratase / 3-hydroxybutyryl-CoA epimerase: BBta_0817; 3-hydroxyacyl-CoA dehydrogenase: pimF.
24) 3-Oxohexanoyl-CoA <=> Butanoyl-CoA + Acetyl-CoA. Acetyl-CoA + Butanoyl-CoA <=> CoA + 3-Oxohexanoyl-CoA (R01177, EC 2.3.1.16, 2.3.1.9). Catalysed by acetyl-CoA C-acetyltransferase: BBta_0816, BBta_2746, BBta_2912, BBta_3558, atoB (BBta_3575), BBta_5006, BBta_5095, pimB, BBta_7123, phbA (BBta_7614).
25) Butanoyl-CoA <=> Crotonoyl-CoA. Butanoyl-CoA + FAD <=> FADH2 + Crotonoyl-CoA (R01175, EC 1.3.8.7). Catalysed by acyl-CoA dehydrogenase: BBta_0668, BBta_2922, BBta_3566, BBta_5105, BBta_7534, BBta_7841.
26) Crotonoyl-CoA <=> (S)-3-Hydroxybutanoyl-CoA. (S)-3-Hydroxybutanoyl-CoA <=> Crotonoyl-CoA + H2O (R03026, EC 4.2.1.17). Catalysed by enoyl-CoA hydratase: BBta_3005; 3-hydroxyacyl-CoA dehydrogenase / enoyl-CoA hydratase / 3-hydroxybutyryl-CoA epimerase: BBta_0817.
27) (S)-3-Hydroxybutanoyl-CoA <=> Acetoacetyl-CoA. (S)-3-Hydroxybutanoyl-CoA + NAD+ <=> Acetoacetyl-CoA + NADH + H+ (R01975, EC 1.1.1.35). Catalysed by 3-hydroxyacyl-CoA dehydrogenase / enoyl-CoA hydratase / 3-hydroxybutyryl-CoA epimerase: BBta_0817; 3-hydroxyacyl-CoA dehydrogenase: pimF.
28) Acetoacetyl-CoA <=> Acetyl-CoA. 2 Acetyl-CoA <=> CoA + Acetoacetyl-CoA (R00238, EC 2.3.1.16, 2.3.1.9). Catalysed by acetyl-CoA C-acetyltransferase: BBta_0816, BBta_2746, BBta_2912, BBta_3558, atoB, BBta_5006, BBta_5095, pimB, BBta_7123, phbA.

## Reaction sequence 3
1) Acetyl-CoA + Oxaloacetate <=> Citrate. Citrate + CoA <=> Acetyl-CoA + H2O + Oxaloacetate (R00351, EC 2.3.3.1). Catalysed by citrate synthase: gltA (BBta_4502), BBta_7567, BBta_7568.
2) Citrate <=> Isocitrate. Citrate <=> cis-Aconitate + H2O (R01325, EC 4.2.1.3). Catalysed by aconitate hydratase: acnA (BBta_0382). Then: Isocitrate <=> cis-Aconitate + H2O (R01900, EC 4.2.1.3). Catalysed by aconitate hydratase: acnA. Alternatively: Citrate <=> Isocitrate (R01324, EC 4.2.1.3). Catalysed by aconitate hydratase: acnA.
3) Isocitrate <=> 2-Oxoglutarate. Isocitrate + NADP+ <=> Oxalosuccinate + NADPH + H+ (R01899, EC 1.1.1.42). Catalysed by isocitrate dehydrogenase: icd (BBta_5427). Then: Oxalosuccinate <=> 2-Oxoglutarate + CO2 (R00268, EC 1.1.1.42). Catalysed by isocitrate dehydrogenase: icd. Alternatively: Isocitrate + NADP+ <=> 2-Oxoglutarate + CO2 + NADPH + H+ (R00267, EC 1.1.1.42). Catalysed by isocitrate dehydrogenase: icd.
4) 2-Oxoglutarate + Enzyme N6-(lipoyl)lysine => [Dihydrolipoyllysine-residue succinyltransferase] S-succinyldihydrolipoyllysine. 2-Oxoglutarate + Thiamin diphosphate <=> 3-Carboxy-1-hydroxypropyl-ThPP + CO2 (R00621, EC 1.2.4.2). Catalysed by 2-oxoglutarate dehydrogenase E1 component: sucA (BBta_0395). Then: 3-Carboxy-1-hydroxypropyl-ThPP + Enzyme N6-(lipoyl)lysine <=> [Dihydrolipoyllysine-residue succinyltransferase] S-succinyldihydrolipoyllysine + Thiamin diphosphate (R03316, EC 1.2.4.2). Catalysed by 2-oxoglutarate dehydrogenase E1 component: sucA. Alternatively: 2-Oxoglutarate + Enzyme N6-(lipoyl)lysine <=> [Dihydrolipoyllysine-residue succinyltransferase] S-succinyldihydrolipoyllysine + CO2 (R01700, EC 1.2.4.2). Catalysed by 2-oxoglutarate dehydrogenase E1 component: sucA.
5) [Dihydrolipoyllysine-residue succinyltransferase] S-succinyldihydrolipoyllysine => Succinyl-CoA + Enzyme N6-(dihydrolipoyl)lysine. Succinyl-CoA + Enzyme N6-(dihydrolipoyl)lysine <=> CoA + [Dihydrolipoyllysine-residue succinyltransferase] S-succinyldihydrolipoyllysine (R02570, EC 2.3.1.61). Catalysed by 2-oxoglutarate dehydrogenase E2 component (dihydrolipoamide succinyltransferase): sucB (BBta_0396).
6) Enzyme N6-(dihydrolipoyl)lysine <=> Enzyme N6-(lipoyl)lysine. Enzyme N6-(dihydrolipoyl)lysine + NAD+ <=> Enzyme N6-(lipoyl)lysine + NADH + H+ (R07618, EC 1.8.1.4). Catalysed by dihydrolipoyl dehydrogenase: lpd (BBta_0398), lpD (BBta_4459).
* Alternative to steps 4-5: 2-Oxoglutarate <=> Succinyl-CoA. 2 Reduced ferredoxin + Succinyl-CoA + CO2 + 2 H+ <=> 2 Oxidized ferredoxin + 2-Oxoglutarate + CoA (R01197, EC 1.2.7.11, 1.2.7.3). Catalysed by 2-oxoglutarate/2-oxoacid ferredoxin oxidoreductase subunit alpha: BBta_6308; 2-oxoglutarate/2-oxoacid ferredoxin oxidoreductase subunit beta: BBta_6309.
7) Succinyl-CoA <=> Succinate. ATP + Succinate + CoA <=> ADP + Orthophosphate + Succinyl-CoA (R00405, EC 6.2.1.5). Catalysed by succinyl-CoA synthetase alpha subunit: sucD (BBta_0394); succinyl-CoA synthetase beta subunit: sucC (BBta_0393). Alternatively: Succinyl-CoA + Acetate <=> Acetyl-CoA + Succinate (R10343, EC 2.8.3.18). Catalysed by succinyl-CoA:acetate CoA-transferase: BBta_3051.
8) Succinate <=> Fumarate. Quinone + Succinate <=> Hydroquinone + Fumarate (R02164, EC 1.3.5.1). Catalysed by succinate dehydrogenase flavoprotein subunit: sdhA (BBta_0230); succinate dehydrogenase iron-sulfur subunit: sdhB (BBta_0231); succinate dehydrogenase cytochrome b subunit: sdhC (BBta_0228); succinate dehydrogenase membrane anchor subunit: sdhD (BBta_0229).
9) Fumarate <=> (S)-Malate. (S)-Malate <=> Fumarate + H2O (R01082, EC 4.2.1.2). Catalysed by fumarate hydratase, class I: fumA (BBta_5483); fumarate hydratase, class II: fumC (BBta_6106).
10) (S)-Malate <=> Oxaloacetate. (S)-Malate + NAD+ <=> Oxaloacetate + NADH + H+ (R00342, EC 1.1.1.37). Catalysed by malate dehydrogenase: mdh (BBta_0392).

## Reaction sequence 4
1) CO2 + D-Ribulose 1,5-bisphosphate <=> 3-Phospho-D-glycerate. D-Ribulose 1,5-bisphosphate + CO2 + H2O <=> 2 3-Phospho-D-glycerate (R00024, EC 4.1.1.39). Catalysed by ribulose-bisphosphate carboxylase large chain: cbbL (BBta_0451), cbbL (BBta_2641), cbbL (BBta_6397); ribulose-bisphosphate carboxylase small chain: cbbS (BBta_0452), cbbS (BBta_2642), cbbS (BBta_6396).
2) 3-Phospho-D-glycerate <=> 3-Phospho-D-glyceroyl phosphate. ATP + 3-Phospho-D-glycerate <=> ADP + 3-Phospho-D-glyceroyl phosphate (R01512, EC 2.7.2.3). Catalysed by phosphoglycerate kinase: cbbK (BBta_0449), cbbK (BBta_6926).
3) 3-Phospho-D-glyceroyl phosphate <=> D-Glyceraldehyde 3-phosphate. D-Glyceraldehyde 3-phosphate + Orthophosphate + NAD+ <=> 3-Phospho-D-glyceroyl phosphate + NADH + H+ (R01061, EC 1.2.1.12). Catalysed by glyceraldehyde 3-phosphate dehydrogenase (phosphorylating): cbbG (BBta_0448), cbbG (BBta_6925).
4) D-Glyceraldehyde 3-phosphate <=> Glycerone phosphate (R01015, EC 5.3.1.1). Catalysed by triosephosphate isomerase (TIM): tpiA (BBta_4480).
5) D-Glyceraldehyde 3-phosphate + Glycerone phosphate <=> D-Fructose 1,6-bisphosphate. D-Fructose 1,6-bisphosphate <=> Glycerone phosphate + D-Glyceraldehyde 3-phosphate (R01068, EC 4.1.2.13). Catalysed by fructose-bisphosphate aldolase, class I: BBta_6929; fructose-bisphosphate aldolase, class II: cbbA (BBta_0450), BBta_0455, cbbA (BBta_6398), cbbA (BBta_6928).
6) D-Fructose 1,6-bisphosphate <=> D-Fructose 6-phosphate. D-Fructose 1,6-bisphosphate + H2O <=> D-Fructose 6-phosphate + Orthophosphate (R00762, EC 3.1.3.11). Catalysed by fructose-1,6-bisphosphatase I: cbbF (BBta_0445), cbbF (BBta_6401); fructose-1,6-bisphosphatase II / sedoheptulose-1,7-bisphosphatase: glpX (BBta_3997).
7) D-Fructose 6-phosphate + D-Glyceraldehyde 3-phosphate <=> D-Erythrose 4-phosphate + D-Xylulose 5-phosphate (R01067, EC 2.2.1.1). Catalysed by transketolase: cbbT (BBta_0447), BBta_3268, BBta_3269, BBta_5636, BBta_5637, cbbT (BBta_6399), cbbT (BBta_6923).
8) D-Erythrose 4-phosphate + Glycerone phosphate <=> Sedoheptulose 1,7-bisphosphate. Sedoheptulose 1,7-bisphosphate <=> Glycerone phosphate + D-Erythrose 4-phosphate (R01829, EC 4.1.2.13). Catalysed by fructose-bisphosphate aldolase, class I: BBta_6929; fructose-bisphosphate aldolase, class II: cbbA, BBta_0455.
9) From the product of step 7: D-Erythrose 4-phosphate + D-Fructose 6-phosphate <=> Sedoheptulose 7-phosphate + D-Glyceraldehyde 3-phosphate. Sedoheptulose 7-phosphate + D-Glyceraldehyde 3-phosphate <=> D-Erythrose 4-phosphate + D-Fructose 6-phosphate (R08575, EC 2.2.1.2). Catalysed by transaldolase: BBta_p0088; transaldolase / glucose-6-phosphate isomerase: BBta_6315.
10) From the product of step 8: Sedoheptulose 1,7-bisphosphate <=> Sedoheptulose 7-phosphate. Sedoheptulose 1,7-bisphosphate + H2O <=> Sedoheptulose 7-phosphate + Orthophosphate (R01845, EC 3.1.3.11, 3.1.3.37). Catalysed by fructose-1,6-bisphosphatase II / sedoheptulose-1,7-bisphosphatase: glpX.
11) Sedoheptulose 7-phosphate + D-Glyceraldehyde 3-phosphate <=> D-Ribose 5-phosphate + D-Xylulose 5-phosphate (R01641, EC 2.2.1.1). Catalysed by transketolase: cbbT, BBta_3268, BBta_3269, BBta_5636, BBta_5637.
12) D-Ribose 5-phosphate <=> D-Ribulose 5-phosphate (R01056, EC 5.3.1.6). Catalysed by ribose 5-phosphate isomerase A: rpiA (BBta_3483).
13) From the product of step 11: D-Xylulose 5-phosphate <=> D-Ribulose 5-phosphate. D-Ribulose 5-phosphate <=> D-Xylulose 5-phosphate (R01529, EC 5.1.3.1). Catalysed by ribulose-phosphate 3-epimerase: rpe (BBta_0454), rpe (BBta_5332).
14) D-Ribulose 5-phosphate <=> D-Ribulose 1,5-bisphosphate. ATP + D-Ribulose 5-phosphate <=> ADP + D-Ribulose 1,5-bisphosphate (R01523, EC 2.7.1.19). Catalysed by phosphoribulokinase: cbbP (BBta_0446), cbbP (BBta_6400).

## Reaction sequence 5 (genes listed for only part of it)
1) GTP <=> Formamidopyrimidine nucleoside triphosphate. GTP + H2O <=> Formamidopyrimidine nucleoside triphosphate (R00428, EC 3.5.4.16). Catalysed by GTP cyclohydrolase IA: BBta_2960, folE (BBta_5183).
2) Formamidopyrimidine nucleoside triphosphate <=> 2,5-Diaminopyrimidine nucleoside triphosphate. Formamidopyrimidine nucleoside triphosphate + H2O <=> 2,5-Diaminopyrimidine nucleoside triphosphate + Formate (R05046, EC 3.5.4.16). Catalysed by GTP cyclohydrolase IA: BBta_2960, folE.
3) 2,5-Diaminopyrimidine nucleoside triphosphate <=> 2,5-Diamino-6-(5'-triphosphoryl-3',4'-trihydroxy-2'-oxopentyl)-amino-4-oxopyrimidine (R05048, EC 3.5.4.16). Catalysed by GTP cyclohydrolase IA: BBta_2960, folE.
4) 2,5-Diamino-6-(5'-triphosphoryl-3',4'-trihydroxy-2'-oxopentyl)-amino-4-oxopyrimidine <=> 7,8-Dihydroneopterin 3'-triphosphate. 7,8-Dihydroneopterin 3'-triphosphate + H2O <=> 2,5-Diamino-6-(5'-triphosphoryl-3',4'-trihydroxy-2'-oxopentyl)-amino-4-oxopyrimidine (R04639, EC 3.5.4.16). Catalysed by GTP cyclohydrolase IA: BBta_2960, folE.
5) 7,8-Dihydroneopterin 3'-triphosphate <=> Dihydroneopterin phosphate. Reaction R04638. No gene is listed for this step.
6) Dihydroneopterin phosphate <=> 7,8-Dihydroneopterin. Reaction R04621. No gene is listed for this step.
* Alternative to steps 5-6: 7,8-Dihydroneopterin 3'-triphosphate <=> 7,8-Dihydroneopterin. 7,8-Dihydroneopterin 3'-triphosphate + 3 H2O <=> 7,8-Dihydroneopterin + 3 Orthophosphate (R04620, EC 3.1.3.1). Catalysed by alkaline phosphatase D: BBta_0250.
7) 7,8-Dihydroneopterin <=> 6-(Hydroxymethyl)-7,8-dihydropterin. 7,8-Dihydroneopterin <=> Glycolaldehyde + 6-(Hydroxymethyl)-7,8-dihydropterin (R03504, EC 4.1.2.25). Catalysed by 7,8-dihydroneopterin aldolase/epimerase/oxygenase: folB (BBta_3025).
8) 6-(Hydroxymethyl)-7,8-dihydropterin <=> 6-Hydroxymethyl-7,8-dihydropterin diphosphate. ATP + 6-(Hydroxymethyl)-7,8-dihydropterin <=> AMP + 6-Hydroxymethyl-7,8-dihydropterin diphosphate (R03503, EC 2.7.6.3). Catalysed by 2-amino-4-hydroxy-6-hydroxymethyldihydropteridine diphosphokinase: folK (BBta_3024).
9) From the product of step 7: 6-(Hydroxymethyl)-7,8-dihydropterin <=> Dihydropteroate. 6-(Hydroxymethyl)-7,8-dihydropterin + 4-Aminobenzoate <=> Dihydropteroate + H2O (R03066, EC 2.5.1.15). Catalysed by dihydropteroate synthase: folP (BBta_3026).
10) From the product of step 8: 6-Hydroxymethyl-7,8-dihydropterin diphosphate <=> Dihydropteroate. 6-Hydroxymethyl-7,8-dihydropterin diphosphate + 4-Aminobenzoate <=> Diphosphate + Dihydropteroate (R03067, EC 2.5.1.15). Catalysed by dihydropteroate synthase: folP.
11) Dihydropteroate <=> Dihydrofolate. ATP + Dihydropteroate + L-Glutamate <=> ADP + Orthophosphate + Dihydrofolate (R02237, EC 6.3.2.12, 6.3.2.17). Catalysed by dihydrofolate synthase / folylpolyglutamate synthase: BBta_0094.
12) Dihydrofolate <=> Tetrahydrofolate. Tetrahydrofolate + NAD+ <=> Dihydrofolate + NADH + H+ (R00936, EC 1.5.1.3). Catalysed by dihydrofolate reductase: folA (BBta_6098). Alternatively: Tetrahydrofolate + NADP+ <=> Dihydrofolate + NADPH + H+ (R00939, EC 1.5.1.3). Catalysed by dihydrofolate reductase: folA.

## Reaction sequence 6
1) beta-D-Glucose 6-phosphate <=> D-Glucono-1,5-lactone 6-phosphate. beta-D-Glucose 6-phosphate + NADP+ <=> D-Glucono-1,5-lactone 6-phosphate + NADPH + H+ (R02736, EC 1.1.1.363, 1.1.1.49). Catalysed by glucose-6-phosphate 1-dehydrogenase: zwf (BBta_6317), zwf (BBta_p0094). Alternatively: beta-D-Glucose 6-phosphate + NAD+ <=> D-Glucono-1,5-lactone 6-phosphate + NADH + H+ (R10907, EC 1.1.1.363). Catalysed by glucose-6-phosphate 1-dehydrogenase: zwf.
2) D-Glucono-1,5-lactone 6-phosphate <=> 6-Phospho-D-gluconate. D-Glucono-1,5-lactone 6-phosphate + H2O <=> 6-Phospho-D-gluconate (R02035, EC 3.1.1.31). Catalysed by 6-phosphogluconolactonase: BBta_6318; 6-phosphogluconolactonase: BBta_6297.
3) 6-Phospho-D-gluconate <=> D-Ribulose 5-phosphate. 6-Phospho-D-gluconate + NADP+ <=> D-Ribulose 5-phosphate + CO2 + NADPH + H+ (R01528, EC 1.1.1.44). Catalysed by 6-phosphogluconate dehydrogenase: BBta_6316, BBta_p0095. Alternatively: 6-Phospho-D-gluconate + NAD+ <=> D-Ribulose 5-phosphate + CO2 + NADH + H+ (R10221, EC 1.1.1.343). Catalysed by 6-phosphogluconate dehydrogenase: BBta_6316, BBta_p0095.
4) D-Ribulose 5-phosphate <=> D-Xylulose 5-phosphate. Reaction R01529 (rpe), as in step 13 of reaction sequence 4.
5) From the product of step 3: D-Ribulose 5-phosphate <=> D-Ribose 5-phosphate. Reaction R01056 (rpiA), as in step 12 of reaction sequence 4.

Name of this pathway: Metabolic pathways - Bradyrhizobium sp. BTAi1
KEGG pathway bbt01100
Class: Pathway map
